Nogales2008 - Genome-scale metabolic network of Pseudomonas putida (iJN746) (ankueken/concordant_complexes): Glycine, serine, alanine, and threonine metabolism
Organism: Pseudomonas putida KT2440
5 reactions and 5 genes.
The model file names no subsystems; reactions are grouped by the subsystem or pathway that their identifiers have in BiGG, VMH, KEGG or MetaCyc, so a group may be only a fragment of its pathway.

- L-Aspartate + ATP => 4-Phospho-L-aspartate + ADP in the cytosol. aspartate kinase, irreversible, encoded by PP_4473.
- H+ + Hydroxypyruvate + NADH <=> (R)-Glycerate + NAD+ in the cytosol. glycerate dehydrogenase, encoded by PP_0762.
- L-Homoserine + NAD+ <=> L-Aspartate 4-semialdehyde + H+ + NADH in the cytosol. homoserine dehydrogenase (NADH), encoded by PP_1470.
- 3-Phospho-D-glycerate + NAD+ <=> 3-Phosphohydroxypyruvate + H+ + NADH in the cytosol. phosphoglycerate dehydrogenase reversible, encoded by PP_5155.
- L-Threonine <=> Acetaldehyde + Glycine in the cytosol. Threonine Aldolase, encoded by PP_0321.